Terpenoid backbone biosynthesis in an organism or community that the file does not name
Subsystem of Tepidimicrobiaceae_MAG_06_testmultiplegenomes (TheMEMOLab/SalmonMicrobialGenomeAtlas_SMGA), a genome-scale metabolic model of an organism or community that the file does not name. It holds 14 reactions and 4 genes.

1. 1-deoxy-D-xylulose 5-phosphate synthase, EC 2.2.1.7
   Glyceraldehyde 3-phosphate + H+ + Pyruvate => CO2 + 1-deoxy-D-xylulose 5-phosphate  (cytosol)

2. 1-deoxy-D-xylulose reductoisomerase, reversible
   1-deoxy-D-xylulose 5-phosphate + H+ + NADPH <=> 2-C-methyl-D-erythritol 4-phosphate + NADP+  (cytosol)

3. 2-C-methyl-D-erythritol 4-phosphate cytidylyltransferase, EC 2.7.7.60
   2-C-methyl-D-erythritol 4-phosphate + CTP + H+ => 4-(cytidine 5-diphospho)-2-C-methyl-D-erythritol + Diphosphate  (cytosol)
   Genes: Tepidimicrobiaceae_MAG_06__testmultiplegenomes.RAST.CDS.1920

4. 4-(cytidine 5-diphospho)-2-C-methyl-D-erythritol kinase, EC 2.7.1.148
   4-(cytidine 5-diphospho)-2-C-methyl-D-erythritol + ATP => 2-phospho-4-(cytidine 5-diphospho)-2-C-methyl-D-erythritol + ADP + H+  (cytosol)
   Genes: Tepidimicrobiaceae_MAG_06__testmultiplegenomes.RAST.CDS.553

5. 2-C-methyl-D-erythritol 2,4-cyclodiphosphate synthase, EC 4.6.1.12
   2-phospho-4-(cytidine 5-diphospho)-2-C-methyl-D-erythritol => 2-C-methyl-D-erythritol 2,4-cyclodiphosphate + CMP  (cytosol)
   Genes: Tepidimicrobiaceae_MAG_06__testmultiplegenomes.RAST.CDS.1919

6. 2C-methyl-D-erythritol 2,4 cyclodiphosphate dehydratase
   2-C-methyl-D-erythritol 2,4-cyclodiphosphate + NADH => 1-hydroxy-2-methyl-2-(E)-butenyl 4-diphosphate + H2O + NAD+  (cytosol)

7. 4-hydroxy-3-methylbut-2-enyl diphosphate reductase (NADP), reversible
   1-hydroxy-2-methyl-2-(E)-butenyl 4-diphosphate + H+ + NADPH <=> Dimethylallyl diphosphate + H2O + NADP+  (cytosol)

8. 1-hydroxy-2-methyl-2-(E)-butenyl 4-diphosphate reductase (ipdp), EC 1.17.1.2
   1-hydroxy-2-methyl-2-(E)-butenyl 4-diphosphate + H+ + NADH => H2O + Isopentenyl diphosphate + NAD+  (cytosol)

9. geranylgeranyltranstransferase, EC 2.5.1.81
   2-trans,6-trans,10-trans-geranylgeranyl diphosphate(3-) + Isopentenyl diphosphate => all-trans-Pentaprenyl diphosphate + Diphosphate  (cytosol)
   Genes: Tepidimicrobiaceae_MAG_06__testmultiplegenomes.RAST.CDS.291

10. trans-pentaprenyltranstransferase, EC 2.5.1.-
   Isopentenyl diphosphate + all-trans-Pentaprenyl diphosphate => all-trans-Hexaprenyl diphosphate + Diphosphate  (cytosol)
   Genes: Tepidimicrobiaceae_MAG_06__testmultiplegenomes.RAST.CDS.291

11. trans-hexaprenyltranstransferase, EC 2.5.1.-
   all-trans-Hexaprenyl diphosphate + Isopentenyl diphosphate => all-trans-Heptaprenyl diphosphate + Diphosphate  (cytosol)
   Genes: Tepidimicrobiaceae_MAG_06__testmultiplegenomes.RAST.CDS.291

12. all-trans-Heptaprenyltransferase
   all-trans-Heptaprenyl diphosphate + Isopentenyl diphosphate => all-trans-Octaprenyl diphosphate + Diphosphate  (cytosol)

13. di-trans,poly-cis-Decaprenyl-diphosphate:isopentenyl-diphosphate
   7 Isopentenyl diphosphate + trans,trans,cis-Geranylgeranyl diphosphate => 7 Diphosphate + Undecaprenyl diphosphate  (cytosol)

14. prenyl transferase
   Farnesyl diphosphate + 4 Isopentenyl diphosphate => all-trans-Heptaprenyl diphosphate + 4 Diphosphate  (cytosol)
   Genes: Tepidimicrobiaceae_MAG_06__testmultiplegenomes.RAST.CDS.291

Genes: Tepidimicrobiaceae_MAG_06__testmultiplegenomes.RAST.CDS.553, Tepidimicrobiaceae_MAG_06__testmultiplegenomes.RAST.CDS.291, Tepidimicrobiaceae_MAG_06__testmultiplegenomes.RAST.CDS.1919, Tepidimicrobiaceae_MAG_06__testmultiplegenomes.RAST.CDS.1920